AGORA2 Escherichia coli 99 0678: N-glycan degradation
Organism: Escherichia coli 99 0678
8 reactions and 9 genes.

- CMP-N-acetyl-beta-neuraminate(2-) + alpha-N-acetylneuraminosyl-(2->3)-beta-D-galactosyl-(1->4)-beta-D-glucosylceramide(1-) <=> CMP + GD3 + H+ in the cytosol. CMP-N-acetylneuraminate:alpha-N-acetylneuraminyl-2,3-beta-D-galactoside alpha-2,8-N-acetylneuraminyltransferase, encoded by WP_000347215.1 or BD10_RS20085.
- alpha-N-Acetylneuraminyl-2,3-beta-D-galactosyl-R + CMP-N-acetyl-beta-neuraminate(2-) <=> alpha-N-Acetylneuraminyl-2,8-alpha-N-acetylneuraminyl-2,3-beta-D- galactosyl-R + CMP + H+ in the cytosol. CMP-N-acetylneuraminate:alpha-N-acetylneuraminyl-2,3-beta-D-galactoside alpha-2,8-N-acetylneuraminyltransferase, encoded by BD10_RS20085 or WP_000347215.1.
- N-acetylneuraminate + GT1b <=> GQ1 + H2O in the cytosol. Acylneuraminyl hydrolase, encoded by WP_000871478.1.
- N-acetylneuraminate + D-galactosyl-N-acylsphingosine + H+ <=> N-Acetylneuraminyl-Galactosylceramide + H2O in the cytosol. Acylneuraminyl hydrolase, encoded by WP_000871478.1.
- D-galactopyranose 1-phosphate + H2O <=> L-Galactose + phosphate in the cytosol. beta-L-galactose-1-phosphate phosphohydrolase, encoded by WP_001302045.1.
- Dolichyl phosphate D-mannose, human liver homolog + 10 H2O <=> dolichyl phosphate(2-) + 10 H+ + 10 D-Mannose in the cytosol. Dolichyl-beta-D-mannosyl-phosphate dolichylphosphohydrolase, encoded by WP_001302384.1.
- ganglioside GM1 + H2O <=> N-Acetyl-D-galactosaminyl-1,4-beta-N-acetylneuraminyl-2,3-alpha-D- galactosyl-1,4-beta-D-glucosylceramide + D-Galactose in the cytosol. D-Galactosyl-N-acetyl-D-galactosaminyl-(N-acetylneuraminyl)-D- galactosyl-D-glucosylceramide galactohydrolase, encoded by WP_000177947.1 or BD10_RS20470.
- D-Galactosyl-1,4-beta-D-glucosyl-R + UDP-D-galactose(2-) <=> D-Galactosyl-1,3-beta-D-galactosyl-1,4-beta-D-glucosyl-R + H+ + UDP in the cytosol. UDP-alpha-D-galactose:D-galactosyl-(1->4)-beta-D-glucosyl-R 3-beta-galactosyltransferase, encoded by BD10_RS21435 or WP_000139661.1.